# Microbial metabolism in diverse environments - Bordetella holmesii 44057 (part 1 of 2)
KEGG pathway bhm01120
Organism: Bordetella holmesii 44057 (Prokaryotes > Bacteria > Betaproteobacteria > Bordetella)
Derived from the reference map by orthology, which does not show that the pathway is active here.
Only part of this genome's gene assignments is listed here.
Class: Pathway map

Methylcitrate cycle (module M00982, complete in this genome):
1. Oxaloacetate + Propanoyl-CoA <=> 2-Methylcitrate. 2-Methylcitrate + CoA <=> Propanoyl-CoA + Oxaloacetate + H2O (R00931, EC 2.3.3.5). Catalysed by 2-methylcitrate synthase: D558_2368.
2. 2-Methylcitrate <=> 2-Methyl-trans-aconitate. 2-Methylcitrate <=> 2-Methyl-trans-aconitate + H2O (R11263, EC 4.2.1.117). Catalysed by 2-methylcitrate dehydratase (2-methyl-trans-aconitate forming): acnD (D558_0247).
3. 2-Methyl-trans-aconitate <=> (Z)-But-2-ene-1,2,3-tricarboxylate (R11264, EC 5.3.3.-). Catalysed by 2-methylaconitate isomerase: D558_0248.
- Alternative to steps 2-3: 2-Methylcitrate <=> (Z)-But-2-ene-1,2,3-tricarboxylate. 2-Methylcitrate <=> (Z)-But-2-ene-1,2,3-tricarboxylate + H2O (R04424, EC 4.2.1.79). Catalysed by 2-methylcitrate dehydratase: D558_2365.
4. (Z)-But-2-ene-1,2,3-tricarboxylate <=> (2S,3R)-3-Hydroxybutane-1,2,3-tricarboxylate. (2S,3R)-3-Hydroxybutane-1,2,3-tricarboxylate <=> (Z)-But-2-ene-1,2,3-tricarboxylate + H2O (R04425, EC 4.2.1.99). Catalysed by aconitate hydratase 2 / 2-methylisocitrate dehydratase: acnB (D558_0792).
5. (2S,3R)-3-Hydroxybutane-1,2,3-tricarboxylate <=> Succinate. (2S,3R)-3-Hydroxybutane-1,2,3-tricarboxylate <=> Pyruvate + Succinate (R00409, EC 4.1.3.30). Catalysed by isocitrate/methylisocitrate lyase: aceA (D558_2951); methylisocitrate lyase: prpB (D558_2369).
6. Succinate <=> Fumarate. Quinone + Succinate <=> Hydroquinone + Fumarate (R02164, EC 1.3.5.1). Catalysed by succinate dehydrogenase flavoprotein subunit: sdhA (D558_2374); succinate dehydrogenase iron-sulfur subunit: D558_2375; succinate dehydrogenase cytochrome b subunit: sdhC (D558_2372); succinate dehydrogenase membrane anchor subunit: sdhD (D558_2373).
7. Fumarate <=> (S)-Malate. (S)-Malate <=> Fumarate + H2O (R01082, EC 4.2.1.2). Catalysed by fumarate hydratase, class I: D558_1007; fumarate hydratase, class II: fumC (D558_0989).
8. (S)-Malate <=> Oxaloacetate. (S)-Malate + NAD+ <=> Oxaloacetate + NADH + H+ (R00342, EC 1.1.1.37). Catalysed by malate dehydrogenase: mdh (D558_2370).

Ectoine biosynthesis, aspartate => ectoine (module M00033, complete in this genome):
1. L-Aspartate <=> 4-Phospho-L-aspartate. ATP + L-Aspartate <=> ADP + 4-Phospho-L-aspartate (R00480, EC 2.7.2.4). Catalysed by aspartate kinase: D558_0061.
2. 4-Phospho-L-aspartate <=> L-Aspartate 4-semialdehyde. L-Aspartate 4-semialdehyde + Orthophosphate + NADP+ <=> 4-Phospho-L-aspartate + NADPH + H+ (R02291, EC 1.2.1.11). Catalysed by aspartate-semialdehyde dehydrogenase: asd (D558_3197).
3. L-Aspartate 4-semialdehyde <=> L-2,4-Diaminobutanoate. L-Glutamate + L-Aspartate 4-semialdehyde <=> 2-Oxoglutarate + L-2,4-Diaminobutanoate (R06977, EC 2.6.1.76). Catalysed by diaminobutyrate-2-oxoglutarate transaminase: ectB (D558_0714).
4. L-2,4-Diaminobutanoate <=> N(gamma)-Acetyldiaminobutyrate. L-2,4-Diaminobutanoate + Acetyl-CoA <=> N(gamma)-Acetyldiaminobutyrate + CoA (R06978, EC 2.3.1.178). Catalysed by L-2,4-diaminobutyric acid acetyltransferase: ectA (D558_0715).
5. N(gamma)-Acetyldiaminobutyrate <=> Ectoine. N(gamma)-Acetyldiaminobutyrate <=> H2O + Ectoine (R06979, EC 4.2.1.108). Catalysed by L-ectoine synthase: D558_0713.

Pentose phosphate pathway, non-oxidative phase, fructose-6P => ribose-5P (module M00007, complete in this genome):
1. D-Fructose 6-phosphate + D-Glyceraldehyde 3-phosphate <=> D-Erythrose 4-phosphate + D-Xylulose 5-phosphate (R01067, EC 2.2.1.1). Catalysed by transketolase: tkt (D558_3017).
2. D-Erythrose 4-phosphate + D-Fructose 6-phosphate <=> Sedoheptulose 7-phosphate + D-Glyceraldehyde 3-phosphate. Sedoheptulose 7-phosphate + D-Glyceraldehyde 3-phosphate <=> D-Erythrose 4-phosphate + D-Fructose 6-phosphate (R08575, EC 2.2.1.2). Catalysed by transaldolase: tal (D558_3088).
3. Sedoheptulose 7-phosphate + D-Glyceraldehyde 3-phosphate <=> D-Ribose 5-phosphate + D-Xylulose 5-phosphate (R01641, EC 2.2.1.1). Catalysed by transketolase: tkt.
4. D-Xylulose 5-phosphate <=> D-Ribulose 5-phosphate. D-Ribulose 5-phosphate <=> D-Xylulose 5-phosphate (R01529, EC 5.1.3.1). Catalysed by ribulose-phosphate 3-epimerase: rpe (D558_1721).
5. D-Ribulose 5-phosphate <=> D-Ribose 5-phosphate. D-Ribose 5-phosphate <=> D-Ribulose 5-phosphate (R01056, EC 5.3.1.6). Catalysed by ribose 5-phosphate isomerase A: rpiA (D558_2541).

Catechol ortho-cleavage, catechol => 3-oxoadipate (module M00568, complete in this genome):
1. Catechol <=> cis,cis-Muconate. Catechol + Oxygen <=> cis,cis-Muconate (R00817, EC 1.13.11.1). Catalysed by catechol 1,2-dioxygenase: catA (D558_1106).
2. cis,cis-Muconate <=> (S)-5-Oxo-2,5-dihydrofuran-2-acetate (R06989, EC 5.5.1.1). Catalysed by muconate cycloisomerase: catB (D558_1105).
3. (S)-5-Oxo-2,5-dihydrofuran-2-acetate <=> 2-Oxo-2,3-dihydrofuran-5-acetate (R06990, EC 5.3.3.4). Catalysed by muconolactone D-isomerase: catC (D558_1057).
4. 2-Oxo-2,3-dihydrofuran-5-acetate <=> 3-Oxoadipate. 2-Oxo-2,3-dihydrofuran-5-acetate + H2O <=> 3-Oxoadipate (R02991, EC 3.1.1.24). Catalysed by 3-oxoadipate enol-lactonase: pcaD (D558_1055).

Phosphate acetyltransferase-acetate kinase pathway, acetyl-CoA => acetate (module M00579, complete in this genome):
1. Acetyl-CoA <=> Acetyl phosphate. Acetyl-CoA + Orthophosphate <=> CoA + Acetyl phosphate (R00230, EC 2.3.1.8). Catalysed by phosphate acetyltransferase: D558_3024.
2. Acetyl phosphate <=> Acetate. ATP + Acetate <=> ADP + Acetyl phosphate (R00315, EC 2.7.2.1). Catalysed by acetate kinase: ackA (D558_3023).

Reductive pentose phosphate cycle (Calvin cycle) (module M00165, partly present):
1. CO2 + D-Ribulose 1,5-bisphosphate <=> 3-Phospho-D-glycerate. Reaction R00024.
2. 3-Phospho-D-glycerate <=> 3-Phospho-D-glyceroyl phosphate. ATP + 3-Phospho-D-glycerate <=> ADP + 3-Phospho-D-glyceroyl phosphate (R01512, EC 2.7.2.3). Catalysed by phosphoglycerate kinase: D558_3019.
3. 3-Phospho-D-glyceroyl phosphate <=> D-Glyceraldehyde 3-phosphate. D-Glyceraldehyde 3-phosphate + Orthophosphate + NAD+ <=> 3-Phospho-D-glyceroyl phosphate + NADH + H+ (R01061, EC 1.2.1.12). Catalysed by glyceraldehyde 3-phosphate dehydrogenase (phosphorylating): gap (D558_3018).
4. D-Glyceraldehyde 3-phosphate <=> Glycerone phosphate (R01015, EC 5.3.1.1). Catalysed by triosephosphate isomerase (TIM): tpiA (D558_0159).
5. D-Glyceraldehyde 3-phosphate + Glycerone phosphate <=> D-Fructose 1,6-bisphosphate. D-Fructose 1,6-bisphosphate <=> Glycerone phosphate + D-Glyceraldehyde 3-phosphate (R01068, EC 4.1.2.13). Catalysed by fructose-bisphosphate aldolase, class II: fba (D558_3049).
6. D-Fructose 1,6-bisphosphate <=> D-Fructose 6-phosphate. D-Fructose 1,6-bisphosphate + H2O <=> D-Fructose 6-phosphate + Orthophosphate (R00762, EC 3.1.3.11). Catalysed by fructose-1,6-bisphosphatase I: D558_2595.
7. D-Fructose 6-phosphate + D-Glyceraldehyde 3-phosphate <=> D-Erythrose 4-phosphate + D-Xylulose 5-phosphate. Reaction R01067 (tkt), as in step 1 of module M00007.
8. D-Erythrose 4-phosphate + Glycerone phosphate <=> Sedoheptulose 1,7-bisphosphate. Sedoheptulose 1,7-bisphosphate <=> Glycerone phosphate + D-Erythrose 4-phosphate (R01829, EC 4.1.2.13). Catalysed by fructose-bisphosphate aldolase, class II: fba.
9. From the product of step 7: D-Erythrose 4-phosphate + D-Fructose 6-phosphate <=> Sedoheptulose 7-phosphate + D-Glyceraldehyde 3-phosphate. Reaction R08575 (tal), as in step 2 of module M00007.
10. From the product of step 8: Sedoheptulose 1,7-bisphosphate <=> Sedoheptulose 7-phosphate. Reaction R01845.
11. Sedoheptulose 7-phosphate + D-Glyceraldehyde 3-phosphate <=> D-Ribose 5-phosphate + D-Xylulose 5-phosphate. Reaction R01641 (tkt), as in step 3 of module M00007.
12. D-Ribose 5-phosphate <=> D-Ribulose 5-phosphate. Reaction R01056 (rpiA), as in step 5 of module M00007.
13. From the product of step 11: D-Xylulose 5-phosphate <=> D-Ribulose 5-phosphate. Reaction R01529 (rpe), as in step 4 of module M00007.
14. D-Ribulose 5-phosphate <=> D-Ribulose 1,5-bisphosphate. Reaction R01523.

Reductive citrate cycle (Arnon-Buchanan cycle) (module M00173, partly present):
1. Acetyl-CoA <=> Pyruvate. Reaction R01196 or R10866.
2. Pyruvate <=> Phosphoenolpyruvate. ATP + Pyruvate + H2O <=> AMP + Phosphoenolpyruvate + Orthophosphate (R00199, EC 2.7.9.2). Catalysed by pyruvate, water dikinase: ppsA (D558_3451).
3. Phosphoenolpyruvate <=> Oxaloacetate. Orthophosphate + Oxaloacetate <=> H2O + Phosphoenolpyruvate + CO2 (R00345, EC 4.1.1.31). Catalysed by phosphoenolpyruvate carboxylase: D558_1066.
4. Oxaloacetate <=> (S)-Malate. Reaction R00342 (mdh), as in step 8 of module M00982.
5. (S)-Malate <=> Fumarate. Reaction R01082 (D558_1007, fumC), as in step 7 of module M00982.
6. Fumarate <=> Succinate. Reaction R02164 (sdhA, D558_2375, sdhC, sdhD), as in step 6 of module M00982.
7. Succinate <=> Succinyl-CoA. ATP + Succinate + CoA <=> ADP + Orthophosphate + Succinyl-CoA (R00405, EC 6.2.1.5). Catalysed by succinyl-CoA synthetase alpha subunit: sucD (D558_3148); succinyl-CoA synthetase beta subunit: sucC (D558_3147).
8. Succinyl-CoA <=> 2-Oxoglutarate. Reaction R01197.
9. 2-Oxoglutarate <=> Isocitrate. Isocitrate + NADP+ <=> 2-Oxoglutarate + CO2 + NADPH + H+ (R00267, EC 1.1.1.42). Catalysed by isocitrate dehydrogenase: icd (D558_0215), D558_3527.
10. Isocitrate <=> cis-Aconitate. Isocitrate <=> cis-Aconitate + H2O (R01900, EC 4.2.1.3). Catalysed by aconitate hydratase 2 / 2-methylisocitrate dehydratase: acnB.
11. cis-Aconitate <=> Citrate. Citrate <=> cis-Aconitate + H2O (R01325, EC 4.2.1.3). Catalysed by aconitate hydratase 2 / 2-methylisocitrate dehydratase: acnB.
12. Citrate <=> (3S)-Citryl-CoA. Reaction R01322.
13. (3S)-Citryl-CoA <=> Oxaloacetate + Acetyl-CoA. Reaction R00354.

Pentose phosphate pathway (Pentose phosphate cycle) (module M00004, partly present):
1. beta-D-Glucose 6-phosphate <=> D-Glucono-1,5-lactone 6-phosphate. Reaction R02736 or R10907.
2. D-Glucono-1,5-lactone 6-phosphate <=> 6-Phospho-D-gluconate. Reaction R02035.
3. 6-Phospho-D-gluconate <=> D-Ribulose 5-phosphate. Reaction R01528 or R10221.
4. D-Ribulose 5-phosphate <=> D-Xylulose 5-phosphate. Reaction R01529 (rpe), as in step 4 of module M00007.
5. From the product of step 3: D-Ribulose 5-phosphate <=> D-Ribose 5-phosphate. Reaction R01056 (rpiA), as in step 5 of module M00007.
6. D-Ribose 5-phosphate + D-Xylulose 5-phosphate <=> Sedoheptulose 7-phosphate + D-Glyceraldehyde 3-phosphate. Reaction R01641 (tkt), as in step 3 of module M00007.
7. Sedoheptulose 7-phosphate + D-Glyceraldehyde 3-phosphate <=> D-Erythrose 4-phosphate + D-Fructose 6-phosphate. Reaction R08575 (tal), as in step 2 of module M00007.
8. D-Erythrose 4-phosphate + D-Xylulose 5-phosphate <=> D-Fructose 6-phosphate + D-Glyceraldehyde 3-phosphate. Reaction R01067 (tkt), as in step 1 of module M00007.
9. D-Fructose 6-phosphate <=> alpha-D-Glucose 6-phosphate. alpha-D-Glucose 6-phosphate <=> D-Fructose 6-phosphate (R13199, EC 5.3.1.9). Catalysed by glucose-6-phosphate isomerase: D558_0467.
10. alpha-D-Glucose 6-phosphate <=> beta-D-Glucose 6-phosphate (R02739, EC 5.3.1.9). Catalysed by glucose-6-phosphate isomerase: D558_0467.

Phenylacetate degradation, phenylaxetate => acetyl-CoA/succinyl-CoA (module M00878, partly present):
1. Phenylacetic acid <=> Phenylacetyl-CoA. ATP + Phenylacetic acid + CoA <=> AMP + Diphosphate + Phenylacetyl-CoA (R02539, EC 6.2.1.30). Catalysed by phenylacetate-CoA ligase: D558_2516.
2. Phenylacetyl-CoA <=> 2-(1,2-Epoxy-1,2-dihydrophenyl)acetyl-CoA. Phenylacetyl-CoA + Oxygen + NADPH + H+ <=> 2-(1,2-Epoxy-1,2-dihydrophenyl)acetyl-CoA + H2O + NADP+ (R09838, EC 1.14.13.149). Catalysed by ring-1,2-phenylacetyl-CoA epoxidase subunit PaaA: D558_2506; ring-1,2-phenylacetyl-CoA epoxidase subunit PaaB: D558_2507; ring-1,2-phenylacetyl-CoA epoxidase subunit PaaC: paaC (D558_2508); ring-1,2-phenylacetyl-CoA epoxidase subunit PaaD: paaJ (D558_2509); ring-1,2-phenylacetyl-CoA epoxidase subunit PaaE: D558_2510.
3. 2-(1,2-Epoxy-1,2-dihydrophenyl)acetyl-CoA <=> 2-Oxepin-2(3H)-ylideneacetyl-CoA (R09837, EC 5.3.3.18). Catalysed by 2-(1,2-epoxy-1,2-dihydrophenyl)acetyl-CoA isomerase: paaB (D558_2513).
4. 2-Oxepin-2(3H)-ylideneacetyl-CoA <=> 3-Oxo-5,6-dehydrosuberyl-CoA semialdehyde. Reaction R09836.
5. 3-Oxo-5,6-dehydrosuberyl-CoA semialdehyde <=> 3-Oxo-5,6-dehydrosuberyl-CoA. Reaction R09820.
6. 3-Oxo-5,6-dehydrosuberyl-CoA <=> 5-Carboxy-2-pentenoyl-CoA. 3-Oxo-5,6-dehydrosuberyl-CoA + CoA <=> 5-Carboxy-2-pentenoyl-CoA + Acetyl-CoA (R09839, EC 2.3.1.223). Catalysed by 2-(1,2-epoxy-1,2-dihydrophenyl)acetyl-CoA isomerase: paaB.
7. 5-Carboxy-2-pentenoyl-CoA <=> (3S)-3-Hydroxyadipyl-CoA. 5-Carboxy-2-pentenoyl-CoA + H2O <=> (3S)-3-Hydroxyadipyl-CoA (R06942, EC 4.2.1.17). Catalysed by enoyl-CoA hydratase: D558_1732; 3-hydroxyacyl-CoA dehydrogenase / enoyl-CoA hydratase / 3-hydroxybutyryl-CoA epimerase: D558_2790.
8. (3S)-3-Hydroxyadipyl-CoA <=> 3-Oxoadipyl-CoA. (3S)-3-Hydroxyadipyl-CoA + NAD+ <=> 3-Oxoadipyl-CoA + NADH + H+ (R06941, EC 1.1.1.157, 1.1.1.35). Catalysed by 3-hydroxybutyryl-CoA dehydrogenase: D558_1063, D558_1772, D558_2782; 3-hydroxyacyl-CoA dehydrogenase / enoyl-CoA hydratase / 3-hydroxybutyryl-CoA epimerase: D558_2790.
9. 3-Oxoadipyl-CoA <=> Succinyl-CoA. Succinyl-CoA + Acetyl-CoA <=> CoA + 3-Oxoadipyl-CoA (R00829, EC 2.3.1.16, 2.3.1.174). Catalysed by acetyl-CoA acyltransferase: D558_2787; 3-oxoadipyl-CoA thiolase: pcaF (D558_2704).

Benzoate degradation, benzoate => catechol / methylbenzoate => methylcatechol (module M00551, partly present):
1. Benzoate <=> (1R,6S)-1,6-Dihydroxycyclohexa-2,4-diene-1-carboxylate. Reaction R05621.
2. (1R,6S)-1,6-Dihydroxycyclohexa-2,4-diene-1-carboxylate <=> Catechol. (1R,6S)-1,6-Dihydroxycyclohexa-2,4-diene-1-carboxylate + NAD+ <=> Catechol + NADH + CO2 + H+ (R00813, EC 1.3.1.25). Catalysed by dihydroxycyclohexadiene carboxylate dehydrogenase: D558_1108.
3. New starting compound: Toluate <=> cis-1,2-Dihydroxy-4-methylcyclohexa-3,5-diene-1-carboxylate. Reaction R05290.
4. cis-1,2-Dihydroxy-4-methylcyclohexa-3,5-diene-1-carboxylate <=> 4-Methylcatechol. cis-1,2-Dihydroxy-4-methylcyclohexa-3,5-diene-1-carboxylate + NAD+ <=> 4-Methylcatechol + CO2 + NADH + H+ (R05292, EC 1.3.1.67). Catalysed by dihydroxycyclohexadiene carboxylate dehydrogenase: D558_1108.
5. New starting compound: o-Toluate <=> 1,2-Dihydroxy-6-methylcyclohexa-3,5-dienecarboxylate. Reaction R05428.
6. 1,2-Dihydroxy-6-methylcyclohexa-3,5-dienecarboxylate <=> 2,3-Dihydroxytoluene. 1,2-Dihydroxy-6-methylcyclohexa-3,5-dienecarboxylate + NAD+ <=> 2,3-Dihydroxytoluene + NADH + CO2 + H+ (R05314, EC 1.3.1.68). Catalysed by dihydroxycyclohexadiene carboxylate dehydrogenase: D558_1108.
7. New starting compound: m-Methylbenzoate <=> 1,6-Dihydroxy-5-methylcyclohexa-2,4-dienecarboxylate. Reaction R05665.
8. 1,6-Dihydroxy-5-methylcyclohexa-2,4-dienecarboxylate <=> 2,3-Dihydroxytoluene. 1,6-Dihydroxy-5-methylcyclohexa-2,4-dienecarboxylate + NAD+ <=> 2,3-Dihydroxytoluene + CO2 + NADH + H+ (R05309, EC 1.3.1.-). Catalysed by dihydroxycyclohexadiene carboxylate dehydrogenase: D558_1108.

Assimilatory sulfate reduction, sulfate => H2S (module M00176, partly present):
1. Sulfate <=> Adenylyl sulfate. ATP + Sulfate <=> Diphosphate + Adenylyl sulfate (R00529, EC 2.7.7.4). Catalysed by sulfate adenylyltransferase subunit 1: cysN (D558_2489); sulfate adenylyltransferase subunit 2: cysD (D558_2488).
2. Adenylyl sulfate <=> 3'-Phosphoadenylyl sulfate. Reaction R00509.
3. 3'-Phosphoadenylyl sulfate <=> Sulfite. Thioredoxin + 3'-Phosphoadenylyl sulfate <=> Thioredoxin disulfide + Sulfite + Adenosine 3',5'-bisphosphate (R02021, EC 1.8.4.8). Catalysed by phosphoadenosine phosphosulfate reductase: D558_2487.
4. Sulfite <=> Hydrogen sulfide. Hydrogen sulfide + 3 NADP+ + 3 H2O <=> Sulfite + 3 NADPH + 3 H+ (R00858, EC 1.8.1.2). Catalysed by sulfite reductase (NADPH) flavoprotein alpha-component: D558_2876; sulfite reductase (NADPH) hemoprotein beta-component: D558_1049.

Further reactions:
- Acetyl-CoA <=> Malonyl-CoA. ATP + Acetyl-CoA + HCO3- <=> ADP + Orthophosphate + Malonyl-CoA (R00742, EC 6.4.1.2). Catalysed by acetyl-CoA carboxylase, biotin carboxylase subunit: accC (D558_1966); acetyl-CoA carboxylase carboxyl transferase subunit alpha: accA (D558_0063); acetyl-CoA carboxylase carboxyl transferase subunit beta: accD (D558_2270); acetyl-CoA carboxylase biotin carboxyl carrier protein: accB (D558_1965).
- 3-Hydroxypropionyl-CoA <=> Propenoyl-CoA. 3-Hydroxypropionyl-CoA <=> Propenoyl-CoA + H2O (R03045, EC 4.2.1.17). Catalysed by enoyl-CoA hydratase: D558_1732; 3-hydroxyacyl-CoA dehydrogenase / enoyl-CoA hydratase / 3-hydroxybutyryl-CoA epimerase: D558_2790.
- Crotonoyl-CoA <=> (S)-3-Hydroxybutanoyl-CoA. (S)-3-Hydroxybutanoyl-CoA <=> Crotonoyl-CoA + H2O (R03026, EC 4.2.1.17). Catalysed by enoyl-CoA hydratase: D558_1732; 3-hydroxyacyl-CoA dehydrogenase / enoyl-CoA hydratase / 3-hydroxybutyryl-CoA epimerase: D558_2790.
- (S)-3-Hydroxybutanoyl-CoA <=> Acetoacetyl-CoA. (S)-3-Hydroxybutanoyl-CoA + NAD+ <=> Acetoacetyl-CoA + NADH + H+ (R01975, EC 1.1.1.35). Catalysed by 3-hydroxyacyl-CoA dehydrogenase / enoyl-CoA hydratase / 3-hydroxybutyryl-CoA epimerase: D558_2790; 3-hydroxyacyl-CoA dehydrogenase: D558_2788.
- Acetoacetyl-CoA <=> Acetyl-CoA. 2 Acetyl-CoA <=> CoA + Acetoacetyl-CoA (R00238, EC 2.3.1.16, 2.3.1.9). Catalysed by acetyl-CoA C-acetyltransferase: D558_0747, D558_1493, D558_2791; acetyl-CoA acyltransferase: D558_2787.
- Catechol <=> 2-Hydroxymuconate semialdehyde. Catechol + Oxygen <=> 2-Hydroxymuconate semialdehyde (R00816, EC 1.13.11.2). Catalysed by catechol 2,3-dioxygenase: D558_0150.
- 4-Methylcatechol <=> 2-Hydroxy-5-methyl-cis,cis-muconic semialdehyde. 4-Methylcatechol + Oxygen <=> 2-Hydroxy-5-methyl-cis,cis-muconic semialdehyde (R05295, EC 1.13.11.2). Catalysed by catechol 2,3-dioxygenase: D558_0150.
- Oxaloacetate + Acetyl-CoA <=> Citrate. Citrate + CoA <=> Acetyl-CoA + H2O + Oxaloacetate (R00351, EC 2.3.3.1, 2.3.3.5). Catalysed by citrate synthase: gltA (D558_2378); 2-methylcitrate synthase: D558_2368.
- Isocitrate <=> Oxalosuccinate. Isocitrate + NADP+ <=> Oxalosuccinate + NADPH + H+ (R01899, EC 1.1.1.42). Catalysed by isocitrate dehydrogenase: icd, D558_3527.
- Oxalosuccinate <=> 2-Oxoglutarate. Oxalosuccinate <=> 2-Oxoglutarate + CO2 (R00268, EC 1.1.1.42). Catalysed by isocitrate dehydrogenase: icd, D558_3527.
- 2-Oxoglutarate <=> L-Glutamate. L-Glutamate + NADP+ + H2O <=> 2-Oxoglutarate + Ammonia + NADPH + H+ (R00248, EC 1.4.1.13, 1.4.1.3, 1.4.1.4). Catalysed by glutamate dehydrogenase (NAD(P)+): D558_3418; glutamate dehydrogenase (NADP+): D558_1787; glutamate synthase (NADPH) large chain: D558_1580; glutamate synthase (NADPH) small chain: gltD (D558_1579).
- 5-Oxopentanoate <=> Glutarate. 5-Oxopentanoate + NAD+ + H2O <=> Glutarate + NADH + H+ (R02401, EC 1.2.1.20). Catalysed by succinate-semialdehyde dehydrogenase / glutarate-semialdehyde dehydrogenase: D558_2799.
- Glutarate <=> Glutaryl-CoA. Glutarate + Succinyl-CoA <=> Glutaryl-CoA + Succinate (R13035, EC 2.8.3.-). Catalysed by glutaryl-CoA transferase: D558_1771.
- Glutaryl-CoA <=> Crotonoyl-CoA. Glutaryl-CoA + Electron-transferring flavoprotein <=> Crotonoyl-CoA + Reduced electron-transferring flavoprotein + CO2 (R02488, EC 1.3.8.6). Catalysed by glutaryl-CoA dehydrogenase: D558_3063.
- Glycine <=> L-Serine. 5,10-Methylenetetrahydrofolate + Glycine + H2O <=> Tetrahydrofolate + L-Serine (R00945, EC 2.1.2.1). Catalysed by glycine hydroxymethyltransferase: D558_2023.
- Hydroxypyruvate <=> D-Glycerate. D-Glycerate + NAD+ <=> Hydroxypyruvate + NADH + H+ (R01388, EC 1.1.1.81). Catalysed by glyoxylate/hydroxypyruvate reductase: D558_0025.
- D-Glycerate <=> 2-Phospho-D-glycerate. D-Glycerate + ATP <=> 2-Phospho-D-glycerate + ADP (R08572, EC 2.7.1.165). Catalysed by glycerate 2-kinase: D558_1030.
- 2-Phospho-D-glycerate <=> Phosphoenolpyruvate. 2-Phospho-D-glycerate <=> Phosphoenolpyruvate + H2O (R00658, EC 4.2.1.11). Catalysed by enolase 1/2/3: D558_2351.
- trans-Cinnamate <=> cis-3-(3-Carboxyethenyl)-3,5-cyclohexadiene-1,2-diol. trans-Cinnamate + Oxygen + NADH + H+ <=> cis-3-(3-Carboxyethenyl)-3,5-cyclohexadiene-1,2-diol + NAD+ (R06783, EC 1.14.12.19). Catalysed by 3-phenylpropionate/trans-cinnamate dioxygenase ferredoxin reductase component: D558_1517, thcD (D558_1666).
- trans-3-Hydroxycinnamate <=> trans-2,3-Dihydroxycinnamate. trans-3-Hydroxycinnamate + Oxygen + NADH + H+ <=> trans-2,3-Dihydroxycinnamate + H2O + NAD+ (R06787, EC 1.14.13.127). Catalysed by 3-(3-hydroxy-phenyl)propionate hydroxylase: D558_1682.
- Acetate <=> Acetyl-CoA. ATP + Acetate + CoA <=> AMP + Diphosphate + Acetyl-CoA (R00235, EC 6.2.1.1). Catalysed by acetyl-CoA synthetase: D558_2326.
- 10-Formyltetrahydrofolate <=> 5,10-Methenyltetrahydrofolate. 5,10-Methenyltetrahydrofolate + H2O <=> 10-Formyltetrahydrofolate + H+ (R01655, EC 3.5.4.9). Catalysed by methylenetetrahydrofolate dehydrogenase (NADP+) / methenyltetrahydrofolate cyclohydrolase: D558_3312.
- 5,10-Methenyltetrahydrofolate <=> 5,10-Methylenetetrahydrofolate. 5,10-Methylenetetrahydrofolate + NADP+ <=> 5,10-Methenyltetrahydrofolate + NADPH (R01220, EC 1.5.1.5). Catalysed by methylenetetrahydrofolate dehydrogenase (NADP+) / methenyltetrahydrofolate cyclohydrolase: D558_3312.
- 5,10-Methylenetetrahydrofolate <=> 5-Methyltetrahydrofolate. 5-Methyltetrahydrofolate + NAD+ <=> 5,10-Methylenetetrahydrofolate + NADH + H+ (R07168, EC 1.5.1.54). Catalysed by methylenetetrahydrofolate reductase (NADH): metF (D558_1244).
- Maleamate <=> Maleic acid. Maleic acid + Ammonia <=> Maleamate + H2O (R03540, EC 3.5.1.107). Catalysed by maleamate amidohydrolase: D558_0258.
- (2R)-3-Sulfolactate <=> 3-Sulfopyruvate. (2R)-3-Sulfolactate + NAD+ <=> 3-Sulfopyruvate + NADH + H+ (R07136, EC 1.1.1.37). Catalysed by malate dehydrogenase: mdh.
- D-Altronate <=> 2-Dehydro-3-deoxy-D-gluconate. D-Altronate <=> 2-Dehydro-3-deoxy-D-gluconate + H2O (R01540, EC 4.2.1.7). Catalysed by altronate hydrolase: D558_1074; altronate dehydratase large subunit: D558_1073.
- 3-Oxopropanoate <=> Acetyl-CoA. 3-Oxopropanoate + CoA + NAD+ <=> Acetyl-CoA + CO2 + NADH + H+ (R00705, EC 1.2.1.18, 1.2.1.27). Catalysed by malonate-semialdehyde dehydrogenase (acetylating) / methylmalonate-semialdehyde dehydrogenase: D558_0486, D558_2317.
- 3-Oxopropanoate <=> Acetyl-CoA. 3-Oxopropanoate + CoA + NADP+ <=> Acetyl-CoA + CO2 + NADPH + H+ (R00706, EC 1.2.1.18). Catalysed by malonate-semialdehyde dehydrogenase (acetylating) / methylmalonate-semialdehyde dehydrogenase: D558_0486, D558_2317.
- (S)-Malate <=> Pyruvate + CO2. (S)-Malate + NADP+ <=> Pyruvate + CO2 + NADPH + H+ (R00216, EC 1.1.1.40). Catalysed by malate dehydrogenase (oxaloacetate-decarboxylating)(NADP+): D558_2392.
- 3-(Methylthio)propanoyl-CoA <=> 3-(Methylthio)acryloyl-CoA. 3-(Methylthio)propanoyl-CoA + Acceptor <=> 3-(Methylthio)acryloyl-CoA + Reduced acceptor (R11130, EC 1.3.99.41). Catalysed by 3-(methylsulfanyl)propanoyl-CoA dehydrogenase: D558_2481.
- Toluene <=> Benzyl alcohol. Benzyl alcohol + 2 Oxidized ferredoxin + H2O <=> Toluene + Oxygen + 2 Reduced ferredoxin + 2 H+ (R02550, EC 1.14.13.-). Catalysed by toluene monooxygenase system protein A: tmoA (D558_1522); toluene monooxygenase system protein B: D558_1521; toluene monooxygenase system ferredoxin subunit: D558_1518; toluene monooxygenase system protein D: D558_1520; toluene monooxygenase system protein E: touE (D558_1519).
- Acetaldehyde <=> Acetate. Acetaldehyde + NAD+ + H2O <=> Acetate + NADH + H+ (R00710, EC 1.2.1.3). Catalysed by aldehyde dehydrogenase (NAD+): D558_1335, D558_3789.
- Acetate <=> Acetyl-CoA. ATP + Acetate + CoA <=> ADP + Acetyl-CoA + Orthophosphate (R00229, EC 6.2.1.13). Catalysed by acetate---CoA ligase (ADP-forming): D558_0565.
- Glycolate <=> Glyoxylate. Glycolate + NADP+ <=> Glyoxylate + NADPH + H+ (R00465, EC 1.1.1.79). Catalysed by glyoxylate/hydroxypyruvate reductase: D558_0025.
- Glycolate <=> Glyoxylate. Glycolate + Oxygen <=> Glyoxylate + Hydrogen peroxide (R00475, EC 1.1.3.15). Catalysed by glycolate dehydrogenase FAD-linked subunit: D558_2607; glycolate dehydrogenase FAD-binding subunit: D558_2608; glycolate dehydrogenase iron-sulfur subunit: D558_2609.
- Glycolate <=> Glyoxylate. Glycolate + Acceptor <=> Glyoxylate + Reduced acceptor (R00476, EC 1.1.99.14). Catalysed by glycolate dehydrogenase FAD-linked subunit: D558_2607; glycolate dehydrogenase FAD-binding subunit: D558_2608; glycolate dehydrogenase iron-sulfur subunit: D558_2609.
- Succinate <=> Succinyl-CoA. Succinyl-CoA + Acetate <=> Acetyl-CoA + Succinate (R10343, EC 2.8.3.18). Catalysed by succinyl-CoA:acetate CoA-transferase: D558_0784.
- Fumarate + Acetoacetate <=> 4-Fumarylacetoacetate. Acetoacetate + Fumarate <=> 4-Fumarylacetoacetate + H2O (R01364, EC 3.7.1.2). Catalysed by fumarylacetoacetase: fahA (D558_0457).
- (S)-Malate <=> Glyoxylate. (S)-Malate + CoA <=> Acetyl-CoA + H2O + Glyoxylate (R00472, EC 2.3.3.9). Catalysed by malate synthase: glcB (D558_1310).
- Pyruvate <=> Phosphoenolpyruvate. ATP + Pyruvate <=> ADP + Phosphoenolpyruvate (R00200, EC 2.7.1.40). Catalysed by pyruvate kinase: pyk (D558_1029).
- Phosphoenolpyruvate <=> 3-Phosphonopyruvate (R00661, EC 5.4.2.9). Catalysed by phosphoenolpyruvate phosphomutase: D558_3769.
- Phosphonoacetaldehyde <=> Acetaldehyde. Phosphonoacetaldehyde + H2O <=> Acetaldehyde + Orthophosphate (R00747, EC 3.11.1.1). Catalysed by phosphonoacetaldehyde hydrolase: D558_2383.
- Pyruvate <=> Acetyl-CoA. Pyruvate + CoA + NAD+ <=> Acetyl-CoA + CO2 + NADH + H+ (R00209, EC 1.2.1.104). Catalysed by pyruvate dehydrogenase E1 component: D558_2393, aceE (D558_3308); dihydrolipoyl dehydrogenase: D558_2399, D558_3305, D558_3667; pyruvate dehydrogenase E2 component (dihydrolipoyllysine-residue acetyltransferase): aceF (D558_3307).
- Succinate semialdehyde <=> Succinate. Succinate semialdehyde + NAD+ + H2O <=> Succinate + NADH + H+ (R00713, EC 1.2.1.16, 1.2.1.24). Catalysed by succinate-semialdehyde dehydrogenase / glutarate-semialdehyde dehydrogenase: D558_2799; succinate-semialdehyde dehydrogenase: sad (D558_3867).
- Succinate semialdehyde <=> Succinate. Succinate semialdehyde + NADP+ + H2O <=> Succinate + NADPH + H+ (R00714, EC 1.2.1.16, 1.2.1.79). Catalysed by succinate-semialdehyde dehydrogenase / glutarate-semialdehyde dehydrogenase: D558_2799; succinate-semialdehyde dehydrogenase: sad.
- (S)-3-Hydroxybutanoyl-CoA <=> Acetoacetyl-CoA. (S)-3-Hydroxybutanoyl-CoA + NADP+ <=> Acetoacetyl-CoA + NADPH + H+ (R01976, EC 1.1.1.157). Catalysed by 3-hydroxybutyryl-CoA dehydrogenase: D558_1063, D558_1772, D558_2782.
- 4-Methylcatechol <=> 3-Methyl-cis,cis-hexadienedioate. 4-Methylcatechol + Oxygen <=> 3-Methyl-cis,cis-hexadienedioate (R05299, EC 1.13.11.1). Catalysed by catechol 1,2-dioxygenase: catA.
- 3-Methyl-cis,cis-hexadienedioate <=> 3-Methylmuconolactone (R09229, EC 5.5.1.1). Catalysed by muconate cycloisomerase: catB.
- Oxaloacetate <=> Phosphoenolpyruvate. GTP + Oxaloacetate <=> GDP + Phosphoenolpyruvate + CO2 (R00431, EC 4.1.1.32). Catalysed by phosphoenolpyruvate carboxykinase (GTP): D558_3749.
- Oxaloacetate <=> Phosphoenolpyruvate. ITP + Oxaloacetate <=> IDP + Phosphoenolpyruvate + CO2 (R00726, EC 4.1.1.32). Catalysed by phosphoenolpyruvate carboxykinase (GTP): D558_3749.
- Adipyl-CoA <=> 5-Carboxy-2-pentenoyl-CoA. Adipyl-CoA + FAD <=> 5-Carboxy-2-pentenoyl-CoA + FADH2 (R06943, EC 1.3.99.-). Catalysed by acyl-CoA dehydrogenase: D558_1770.
- L-Glutamate <=> L-Glutamine. 2 L-Glutamate + NADP+ <=> L-Glutamine + 2-Oxoglutarate + NADPH + H+ (R00114, EC 1.4.1.13). Catalysed by glutamate synthase (NADPH) large chain: D558_1580; glutamate synthase (NADPH) small chain: gltD.
- L-Glutamate <=> 2-Oxoglutarate. L-Glutamate + NAD+ + H2O <=> 2-Oxoglutarate + Ammonia + NADH + H+ (R00243, EC 1.4.1.3). Catalysed by glutamate dehydrogenase (NAD(P)+): D558_3418.
- 2-Oxoglutarate <=> Succinyl-CoA. 2-Oxoglutarate + CoA + NAD+ <=> Succinyl-CoA + CO2 + NADH + H+ (R08549, EC 1.2.1.105). Catalysed by 2-oxoglutarate dehydrogenase E1 component: sucA (D558_2396); dihydrolipoyl dehydrogenase: D558_2399, D558_3305, D558_3667; 2-oxoglutarate dehydrogenase E2 component (dihydrolipoamide succinyltransferase): sucB (D558_2398).
